Oxidative Phosphorylation in Ruthenibacterium lactatiformans 585 1
Subsystem of EMBL GEMs Ruthenibacterium lactatiformans 585 1, a genome-scale metabolic model of Ruthenibacterium lactatiformans 585 1. It holds 3 reactions and 4 genes.
The model file names no subsystems; reactions are grouped by the subsystem or pathway that their identifiers have in BiGG, VMH, KEGG or MetaCyc, so a group may be only a fragment of its pathway.

1. Calcium transport via ABC system, EC 3.6.3.8
   ATP [cytosol] + H2O [cytosol] + Calcium [extracellular space] -> ADP [cytosol] + Calcium [cytosol] + H+ [cytosol] + Phosphate [cytosol]
   Genes: WP_050004384.1

2. NAD transhydrogenase, EC 1.6.1.3
   Nicotinamide adenine dinucleotide + Nicotinamide adenine dinucleotide phosphate - reduced -> Nicotinamide adenine dinucleotide - reduced + Nicotinamide adenine dinucleotide phosphate  (cytosol)
   Genes: TQ39_RS04880

3. Thioredoxin reductase (NADPH), EC 1.8.1.9
   H+ + Nicotinamide adenine dinucleotide phosphate - reduced + Oxidized thioredoxin -> Nicotinamide adenine dinucleotide phosphate + Reduced thioredoxin  (cytosol)
   Genes: trxB or TQ39_RS18860

Genes: WP_050004384.1, TQ39_RS04880, trxB, TQ39_RS18860